One subsystem of AGORA2 Escherichia coli DEC1C, a genome-scale metabolic model of Escherichia coli DEC1C, version 2.01: 20 reactions and 31 genes.

1. L-aspartate oxidase, EC 1.4.3.16
   L-aspartate + Water + O2 → Hydrogen peroxide + Ammonium + Oxaloacetate  (cytosol)
   Genes: WP_001094401.1 or BC57_RS09835
   MetaNetX MNXR81763

2. L-aspartate oxidase, EC 1.4.3.16
   L-aspartate + Fumarate → proton + Iminoaspartate + Succinate  (cytosol)

3. quinolinate synthase, EC 4.1.99.-
   Dihydroxyacetone phosphate + Iminoaspartate → 2 Water + hydrogenphosphate + quinolinate(2-)  (cytosol)
   Genes: 868135.3.845.peg
   MetaNetX MNXR84092

4. Nicotinate-Nucleotide Diphosphorylase (Carboxylating), EC 2.4.2.19
   2 proton + 5-Phospho-alpha-D-ribose 1-diphosphate + quinolinate(2-) → Carbon dioxide + Nicotinate D-ribonucleotide + Diphosphate  (cytosol)
   Genes: 868135.3.263.peg
   Rhea 12736; KEGG R03348; MetaNetX MNXR101980

5. Nicotinate-Nucleotide Adenylyltransferase, EC 2.7.7.1, 2.7.7.18
   ATP + proton + Nicotinate D-ribonucleotide → Deamino-NAD+ + Diphosphate  (cytosol)
   Genes: 868135.3.742.peg
   Rhea 22863; KEGG R03005; MetaNetX MNXR101978

6. NAD synthase (nh3), EC 6.3.1.5, 6.3.5.1
   ATP + Deamino-NAD+ + Ammonium → AMP + proton + Nicotinamide adenine dinucleotide + Diphosphate  (cytosol)
   Genes: 868135.3.2199.peg
   Rhea 21191; KEGG R00189; MetaNetX MNXR101897

7. NAD Synthase (Glutamine-Hydrolysing), EC 6.3.5.1
   ATP + Deamino-NAD+ + L-glutamine + Water → AMP + L-glutamate + proton + Nicotinamide adenine dinucleotide + Diphosphate  (cytosol)
   Genes: WP_000970167.1
   Rhea 24387; KEGG R00257; MetaNetX MNXR97678

8. Nicotinate-nucleotide dimethylbenzimidazole phosphoribosyltransferase, EC 2.4.2.21
   5,6-Dimethylbenzimidazole + Nicotinate D-ribonucleotide → N1-(5-Phospho-alpha-D-ribosyl)-5,6-dimethylbenzimidazole + proton + Nicotinate  (cytosol)
   Genes: WP_001166145.1 or BC57_RS12980
   MetaNetX MNXR3837

9. NAPRTase, EC 2.4.2.11
   proton + Nicotinate + 5-Phospho-alpha-D-ribose 1-diphosphate → Nicotinate D-ribonucleotide + Diphosphate  (cytosol)
   Genes: WP_001304764.1 or BC57_RS19020
   MetaNetX MNXR101910

10. Nicotinate D-Ribonucleotide Phosphohydrolase, EC 3.1.3.-, 3.1.3.5
   Water + Nicotinate D-ribonucleotide → Nicotinate D-ribonucleoside + hydrogenphosphate  (cytosol)
   Genes: BC57_RS02445 or BC57_RS02440 or BC57_RS21350 or BC57_RS02430
   Rhea 30938; KEGG R03346; MetaNetX MNXR102027

11. nucleotide phosphatase, EC 2.4.2.1
   proton + Nicotinate + alpha-D-Ribose 1-phosphate ⇌ Nicotinate D-ribonucleoside + hydrogenphosphate  (cytosol)
   Genes: BC57_RS00120 or (WP_000224879.1 or WP_000283878.1)
   MetaNetX MNXR3856

12. L-aspartate oxidase, EC 1.4.3.16
   L-aspartate + O2 → Hydrogen peroxide + proton + Iminoaspartate  (cytosol)
   Genes: 868135.3.3199.peg
   MetaNetX MNXR81767

13. NAD Kinase, EC 2.7.1.23
   ATP + Nicotinamide adenine dinucleotide → ADP + proton + Nicotinamide adenine dinucleotide phosphate  (cytosol)
   Genes: BC57_RS08215
   Rhea 18632; KEGG R00104; MetaNetX MNXR101882

14. NAD kinase (dTTP), EC 2.7.1.23
   dTTP + Nicotinamide adenine dinucleotide → dTDP + proton + Nicotinamide adenine dinucleotide phosphate  (cytosol)
   Genes: BC57_RS08215
   MetaNetX MNXR94325

15. NADP phosphatase, EC 3.1.3.-, 3.1.3.1, 3.1.3.2
   Water + Nicotinamide adenine dinucleotide phosphate → Nicotinamide adenine dinucleotide + hydrogenphosphate  (cytosol)
   Genes: WP_001298457.1

16. nicotinamide-nucleotide adenylyltransferase, EC 2.7.7.1, 2.7.7.18
   ATP + proton + NMN → Nicotinamide adenine dinucleotide + Diphosphate  (cytosol)
   Genes: (BC57_RS01660 or BC57_RS00090) or BC57_RS20750
   Rhea 21363; KEGG R00137; MetaNetX MNXR95841

17. NMN phosphatase, EC 3.1.3.2
   ADP + proton + NMN → ATP + N-Ribosylnicotinamide  (cytosol)
   Genes: (BC57_RS00090 or BC57_RS01660) or BC57_RS23390
   MetaNetX MNXR4644

18. Purine-Nucleoside Phosphorylase, EC 2.4.2.-, 2.4.2.1
   hydrogenphosphate + N-Ribosylnicotinamide ⇌ proton + Nicotinamide + alpha-D-Ribose 1-phosphate  (cytosol)
   Genes: BC57_RS00120 or (WP_000224879.1 or WP_000283878.1)
   KEGG R02294; MetaNetX MNXR103048

19. nicotinamidase, EC 3.5.1.19
   Water + Nicotinamide → Nicotinate + Ammonium  (cytosol)
   Genes: BC57_RS14260
   MetaNetX MNXR83458

20. NAD(P) transhydrogenase (B-specific), EC 1.6.1.1
   Nicotinamide adenine dinucleotide + Nicotinamide adenine dinucleotide phosphate - reduced ⇌ Nicotinamide adenine dinucleotide - reduced + Nicotinamide adenine dinucleotide phosphate  (cytosol)
   Genes: (WP_001120802.1 or BC57_RS02305) or BC57_RS15655 or (WP_000014031.1 or BC57_RS15660)
   MetaNetX MNXR3771

Genes: WP_001094401.1, BC57_RS09835, 868135.3.3199.peg, BC57_RS08215, WP_001298457.1, 868135.3.2199.peg, WP_000970167.1, WP_001304764.1, BC57_RS19020, BC57_RS01660, BC57_RS00090, BC57_RS20750, BC57_RS23390, BC57_RS14260, 868135.3.742.peg, WP_001166145.1, BC57_RS12980, 868135.3.263.peg, BC57_RS00120, WP_000224879.1, WP_000283878.1, BC57_RS02445, BC57_RS02440, BC57_RS21350, BC57_RS02430, 868135.3.845.peg, WP_001120802.1, BC57_RS02305, BC57_RS15655, WP_000014031.1, BC57_RS15660

Subsystem: NAD metabolism